Exchange and demand reactions in Oligella urethralis
Subsystem of 90245.4 (emmamglass/Bacterial_Pathogens_GENRE_Database), a genome-scale metabolic model of Oligella urethralis. It holds 39 reactions.

Boundary reactions, extracellular, both ways: TPP; Mn2+; Glycerophosphoglycerol; Co3+; Dethiobiotin; Na+; Nitrite; Ca2+; Mg; K+; H+; H2O; mql7; L-Alanine; L-Arginine; L-Asparagine; L-Aspartate; L-Cysteine; L-Glutamine; L-Glutamate; Glycine; L-Histidine; L-Isoleucine; L-Leucine; L-Lysine; L-Methionine; L-Phenylalanine; L-Proline; L-Serine; L-Threonine; L-Tryptophan; L-Tyrosine; L-Valine; D-Glucose; Co2+; Fe2+; Cl-; O2.
Boundary reactions, cytosol, leaves the system: Biomass.